Pathway: Fatty acid metabolism - Serratia quinivorans
KEGG pathway squ01212
Organism: Serratia quinivorans (Prokaryotes > Bacteria > Enterobacteria > Serratia)
Derived from the reference map by orthology, which does not show that the pathway is active here.
Only part of this genome's gene assignments is listed here.
Class: Pathway map

Fatty acid biosynthesis, elongation (module M00083, complete in this genome):
1. Acetyl-[acyl-carrier protein] + Malonyl-[acyl-carrier protein] => Acetoacetyl-[acp]. Acetyl-[acyl-carrier protein] + Malonyl-[acyl-carrier protein] <=> Acetoacetyl-[acp] + CO2 + Acyl-carrier protein (R04355, EC 2.3.1.179, 2.3.1.41). Catalysed by 3-oxoacyl-[acyl-carrier-protein] synthase I: E4343_12000, fabB (E4343_23915); 3-oxoacyl-[acyl-carrier-protein] synthase II: fabF (E4343_06615), fabF (E4343_07385), E4343_11985.
2. Acetoacetyl-[acp] => (3R)-3-Hydroxybutanoyl-[acyl-carrier protein]. (3R)-3-Hydroxybutanoyl-[acyl-carrier protein] + NADP+ <=> Acetoacetyl-[acp] + NADPH + H+ (R04533, EC 1.1.1.100). Catalysed by 3-oxoacyl-[acyl-carrier protein] reductase: fabG (E4343_06625), fabG (E4343_11990), E4343_13540, E4343_15660, E4343_15690, E4343_18600, E4343_21820.
3. (3R)-3-Hydroxybutanoyl-[acyl-carrier protein] => But-2-enoyl-[acyl-carrier protein]. (3R)-3-Hydroxybutanoyl-[acyl-carrier protein] <=> But-2-enoyl-[acyl-carrier protein] + H2O (R04428, EC 4.2.1.59). Catalysed by 3-hydroxyacyl-[acyl-carrier protein] dehydratase / trans-2-decenoyl-[acyl-carrier protein] isomerase: fabA (E4343_07375); 3-hydroxyacyl-[acyl-carrier-protein] dehydratase: fabZ (E4343_04265), fabZ (E4343_21535).
4. But-2-enoyl-[acyl-carrier protein] => Butyryl-[acp]. Butyryl-[acp] + NAD+ <=> But-2-enoyl-[acyl-carrier protein] + NADH + H+ (R04429, EC 1.3.1.9). Catalysed by enoyl-[acyl-carrier protein] reductase / trans-2-enoyl-CoA reductase (NAD+): E4343_06400.
5. Butyryl-[acp] + Malonyl-[acyl-carrier protein] => 3-Oxohexanoyl-[acp]. Butyryl-[acp] + Malonyl-[acyl-carrier protein] <=> 3-Oxohexanoyl-[acp] + CO2 + Acyl-carrier protein (R04952, EC 2.3.1.179, 2.3.1.41). Catalysed by 3-oxoacyl-[acyl-carrier-protein] synthase I: E4343_12000, fabB; 3-oxoacyl-[acyl-carrier-protein] synthase II: fabF, E4343_11985.
6. 3-Oxohexanoyl-[acp] => (3R)-3-Hydroxyhexanoyl-[acyl-carrier protein]. (3R)-3-Hydroxyhexanoyl-[acyl-carrier protein] + NADP+ <=> 3-Oxohexanoyl-[acp] + NADPH + H+ (R04953, EC 1.1.1.100). Catalysed by 3-oxoacyl-[acyl-carrier protein] reductase: fabG, E4343_13540, E4343_15660, E4343_15690, E4343_18600, E4343_21820.
7. (3R)-3-Hydroxyhexanoyl-[acyl-carrier protein] => trans-Hex-2-enoyl-[acp]. (3R)-3-Hydroxyhexanoyl-[acyl-carrier protein] <=> trans-Hex-2-enoyl-[acp] + H2O (R04954, EC 4.2.1.59). Catalysed by 3-hydroxyacyl-[acyl-carrier protein] dehydratase / trans-2-decenoyl-[acyl-carrier protein] isomerase: fabA; 3-hydroxyacyl-[acyl-carrier-protein] dehydratase: fabZ.
8. trans-Hex-2-enoyl-[acp] => Hexanoyl-[acp]. Hexanoyl-[acp] + NAD+ <=> trans-Hex-2-enoyl-[acp] + NADH + H+ (R04955, EC 1.3.1.9). Catalysed by enoyl-[acyl-carrier protein] reductase / trans-2-enoyl-CoA reductase (NAD+): E4343_06400.
9. Hexanoyl-[acp] + Malonyl-[acyl-carrier protein] => 3-Oxooctanoyl-[acp]. Hexanoyl-[acp] + Malonyl-[acyl-carrier protein] <=> 3-Oxooctanoyl-[acp] + CO2 + Acyl-carrier protein (R04957, EC 2.3.1.179, 2.3.1.41). Catalysed by 3-oxoacyl-[acyl-carrier-protein] synthase I: E4343_12000, fabB; 3-oxoacyl-[acyl-carrier-protein] synthase II: fabF, E4343_11985.
10. 3-Oxooctanoyl-[acp] => (3R)-3-Hydroxyoctanoyl-[acyl-carrier protein]. (3R)-3-Hydroxyoctanoyl-[acyl-carrier protein] + NADP+ <=> 3-Oxooctanoyl-[acp] + NADPH + H+ (R04536, EC 1.1.1.100). Catalysed by 3-oxoacyl-[acyl-carrier protein] reductase: fabG, E4343_13540, E4343_15660, E4343_15690, E4343_18600, E4343_21820.
11. (3R)-3-Hydroxyoctanoyl-[acyl-carrier protein] => trans-Oct-2-enoyl-[acp]. (3R)-3-Hydroxyoctanoyl-[acyl-carrier protein] <=> trans-Oct-2-enoyl-[acp] + H2O (R04537, EC 4.2.1.59). Catalysed by 3-hydroxyacyl-[acyl-carrier protein] dehydratase / trans-2-decenoyl-[acyl-carrier protein] isomerase: fabA; 3-hydroxyacyl-[acyl-carrier-protein] dehydratase: fabZ.
12. trans-Oct-2-enoyl-[acp] => Octanoyl-[acp]. Octanoyl-[acp] + NAD+ <=> trans-Oct-2-enoyl-[acp] + NADH + H+ (R04958, EC 1.3.1.9). Catalysed by enoyl-[acyl-carrier protein] reductase / trans-2-enoyl-CoA reductase (NAD+): E4343_06400.
13. Octanoyl-[acp] + Malonyl-[acyl-carrier protein] => 3-Oxodecanoyl-[acp]. Octanoyl-[acp] + Malonyl-[acyl-carrier protein] <=> 3-Oxodecanoyl-[acp] + CO2 + Acyl-carrier protein (R04960, EC 2.3.1.179, 2.3.1.41). Catalysed by 3-oxoacyl-[acyl-carrier-protein] synthase I: E4343_12000, fabB; 3-oxoacyl-[acyl-carrier-protein] synthase II: fabF, E4343_11985.
14. 3-Oxodecanoyl-[acp] => (3R)-3-Hydroxydecanoyl-[acyl-carrier protein]. (3R)-3-Hydroxydecanoyl-[acyl-carrier protein] + NADP+ <=> 3-Oxodecanoyl-[acp] + NADPH (R04534, EC 1.1.1.100). Catalysed by 3-oxoacyl-[acyl-carrier protein] reductase: fabG, E4343_13540, E4343_15660, E4343_15690, E4343_18600, E4343_21820.
15. (3R)-3-Hydroxydecanoyl-[acyl-carrier protein] => trans-Dec-2-enoyl-[acp]. (3R)-3-Hydroxydecanoyl-[acyl-carrier protein] <=> trans-Dec-2-enoyl-[acp] + H2O (R04535, EC 4.2.1.59). Catalysed by 3-hydroxyacyl-[acyl-carrier protein] dehydratase / trans-2-decenoyl-[acyl-carrier protein] isomerase: fabA; 3-hydroxyacyl-[acyl-carrier-protein] dehydratase: fabZ.
16. trans-Dec-2-enoyl-[acp] => Decanoyl-[acp]. Decanoyl-[acp] + NAD+ <=> trans-Dec-2-enoyl-[acp] + NADH + H+ (R04961, EC 1.3.1.9). Catalysed by enoyl-[acyl-carrier protein] reductase / trans-2-enoyl-CoA reductase (NAD+): E4343_06400.
17. Decanoyl-[acp] + Malonyl-[acyl-carrier protein] => 3-Oxododecanoyl-[acp]. Decanoyl-[acp] + Malonyl-[acyl-carrier protein] <=> 3-Oxododecanoyl-[acp] + CO2 + Acyl-carrier protein (R04963, EC 2.3.1.179, 2.3.1.41). Catalysed by 3-oxoacyl-[acyl-carrier-protein] synthase I: E4343_12000, fabB; 3-oxoacyl-[acyl-carrier-protein] synthase II: fabF, E4343_11985.
18. 3-Oxododecanoyl-[acp] => (3R)-3-Hydroxydodecanoyl-[acyl-carrier protein]. (3R)-3-Hydroxydodecanoyl-[acyl-carrier protein] + NADP+ <=> 3-Oxododecanoyl-[acp] + NADPH + H+ (R04964, EC 1.1.1.100). Catalysed by 3-oxoacyl-[acyl-carrier protein] reductase: fabG, E4343_13540, E4343_15660, E4343_15690, E4343_18600, E4343_21820.
19. (3R)-3-Hydroxydodecanoyl-[acyl-carrier protein] => trans-Dodec-2-enoyl-[acp]. (3R)-3-Hydroxydodecanoyl-[acyl-carrier protein] <=> trans-Dodec-2-enoyl-[acp] + H2O (R04965, EC 4.2.1.59). Catalysed by 3-hydroxyacyl-[acyl-carrier protein] dehydratase / trans-2-decenoyl-[acyl-carrier protein] isomerase: fabA; 3-hydroxyacyl-[acyl-carrier-protein] dehydratase: fabZ.
20. trans-Dodec-2-enoyl-[acp] => Dodecanoyl-[acyl-carrier protein]. Dodecanoyl-[acyl-carrier protein] + NAD+ <=> trans-Dodec-2-enoyl-[acp] + NADH + H+ (R04724, EC 1.3.1.9). Catalysed by enoyl-[acyl-carrier protein] reductase / trans-2-enoyl-CoA reductase (NAD+): E4343_06400.
21. Dodecanoyl-[acyl-carrier protein] + Malonyl-[acyl-carrier protein] => 3-Oxotetradecanoyl-[acp]. Dodecanoyl-[acyl-carrier protein] + Malonyl-[acyl-carrier protein] <=> 3-Oxotetradecanoyl-[acp] + CO2 + Acyl-carrier protein (R04726, EC 2.3.1.179, 2.3.1.41). Catalysed by 3-oxoacyl-[acyl-carrier-protein] synthase I: E4343_12000, fabB; 3-oxoacyl-[acyl-carrier-protein] synthase II: fabF, E4343_11985.
22. 3-Oxotetradecanoyl-[acp] => (3R)-3-Hydroxytetradecanoyl-[acyl-carrier protein]. (3R)-3-Hydroxytetradecanoyl-[acyl-carrier protein] + NADP+ <=> 3-Oxotetradecanoyl-[acp] + NADPH + H+ (R04566, EC 1.1.1.100). Catalysed by 3-oxoacyl-[acyl-carrier protein] reductase: fabG, E4343_13540, E4343_15660, E4343_15690, E4343_18600, E4343_21820.
23. (3R)-3-Hydroxytetradecanoyl-[acyl-carrier protein] => trans-Tetradec-2-enoyl-[acp]. (3R)-3-Hydroxytetradecanoyl-[acyl-carrier protein] <=> trans-Tetradec-2-enoyl-[acp] + H2O (R04568, EC 4.2.1.59). Catalysed by 3-hydroxyacyl-[acyl-carrier protein] dehydratase / trans-2-decenoyl-[acyl-carrier protein] isomerase: fabA; 3-hydroxyacyl-[acyl-carrier-protein] dehydratase: fabZ.
24. trans-Tetradec-2-enoyl-[acp] => Tetradecanoyl-[acp]. Tetradecanoyl-[acp] + NAD+ <=> trans-Tetradec-2-enoyl-[acp] + NADH + H+ (R04966, EC 1.3.1.9). Catalysed by enoyl-[acyl-carrier protein] reductase / trans-2-enoyl-CoA reductase (NAD+): E4343_06400.
25. Tetradecanoyl-[acp] + Malonyl-[acyl-carrier protein] => 3-Oxohexadecanoyl-[acp]. Tetradecanoyl-[acp] + Malonyl-[acyl-carrier protein] <=> 3-Oxohexadecanoyl-[acp] + CO2 + Acyl-carrier protein (R04968, EC 2.3.1.179, 2.3.1.41). Catalysed by 3-oxoacyl-[acyl-carrier-protein] synthase I: E4343_12000, fabB; 3-oxoacyl-[acyl-carrier-protein] synthase II: fabF, E4343_11985.
26. 3-Oxohexadecanoyl-[acp] => (3R)-3-Hydroxypalmitoyl-[acyl-carrier protein]. (3R)-3-Hydroxypalmitoyl-[acyl-carrier protein] + NADP+ <=> 3-Oxohexadecanoyl-[acp] + NADPH + H+ (R04543, EC 1.1.1.100). Catalysed by 3-oxoacyl-[acyl-carrier protein] reductase: fabG, E4343_13540, E4343_15660, E4343_15690, E4343_18600, E4343_21820.
27. (3R)-3-Hydroxypalmitoyl-[acyl-carrier protein] => trans-Hexadec-2-enoyl-[acp]. (3R)-3-Hydroxypalmitoyl-[acyl-carrier protein] <=> trans-Hexadec-2-enoyl-[acp] + H2O (R04544, EC 4.2.1.59). Catalysed by 3-hydroxyacyl-[acyl-carrier protein] dehydratase / trans-2-decenoyl-[acyl-carrier protein] isomerase: fabA; 3-hydroxyacyl-[acyl-carrier-protein] dehydratase: fabZ.
28. trans-Hexadec-2-enoyl-[acp] => Hexadecanoyl-[acp]. Hexadecanoyl-[acp] + NAD+ <=> trans-Hexadec-2-enoyl-[acp] + NADH + H+ (R04969, EC 1.3.1.9). Catalysed by enoyl-[acyl-carrier protein] reductase / trans-2-enoyl-CoA reductase (NAD+): E4343_06400.

beta-Oxidation (module M00087, complete in this genome):
1. Palmitoyl-CoA => trans-Hexadec-2-enoyl-CoA. Palmitoyl-CoA + FAD <=> trans-Hexadec-2-enoyl-CoA + FADH2 (R01279, EC 1.3.99.-). Catalysed by acyl-CoA dehydrogenase: E4343_11750.
2. trans-Hexadec-2-enoyl-CoA <=> (S)-3-Hydroxyhexadecanoyl-CoA. (S)-3-Hydroxyhexadecanoyl-CoA <=> trans-Hexadec-2-enoyl-CoA + H2O (R04738, EC 4.2.1.17). Catalysed by enoyl-CoA hydratase: E4343_00635; 3-hydroxyacyl-CoA dehydrogenase / enoyl-CoA hydratase / 3-hydroxybutyryl-CoA epimerase: fadJ (E4343_23865); 3-hydroxyacyl-CoA dehydrogenase / enoyl-CoA hydratase / 3-hydroxybutyryl-CoA epimerase / enoyl-CoA isomerase: fadB (E4343_14955).
3. (S)-3-Hydroxyhexadecanoyl-CoA <=> 3-Oxopalmitoyl-CoA. (S)-3-Hydroxyhexadecanoyl-CoA + NAD+ <=> 3-Oxopalmitoyl-CoA + NADH + H+ (R04737, EC 1.1.1.35). Catalysed by 3-hydroxyacyl-CoA dehydrogenase / enoyl-CoA hydratase / 3-hydroxybutyryl-CoA epimerase: fadJ; 3-hydroxyacyl-CoA dehydrogenase / enoyl-CoA hydratase / 3-hydroxybutyryl-CoA epimerase / enoyl-CoA isomerase: fadB.
4. 3-Oxopalmitoyl-CoA <=> Tetradecanoyl-CoA + Acetyl-CoA. Tetradecanoyl-CoA + Acetyl-CoA <=> CoA + 3-Oxopalmitoyl-CoA (R03991, EC 2.3.1.16). Catalysed by acetyl-CoA acyltransferase: fadA (E4343_14960), fadI (E4343_23860).
5. Tetradecanoyl-CoA => trans-Tetradec-2-enoyl-CoA. Tetradecanoyl-CoA + FAD <=> trans-Tetradec-2-enoyl-CoA + FADH2 (R03990, EC 1.3.99.-). Catalysed by acyl-CoA dehydrogenase: E4343_11750.
6. trans-Tetradec-2-enoyl-CoA <=> (S)-3-Hydroxytetradecanoyl-CoA. (S)-3-Hydroxytetradecanoyl-CoA <=> trans-Tetradec-2-enoyl-CoA + H2O (R04740, EC 4.2.1.17). Catalysed by enoyl-CoA hydratase: E4343_00635; 3-hydroxyacyl-CoA dehydrogenase / enoyl-CoA hydratase / 3-hydroxybutyryl-CoA epimerase: fadJ; 3-hydroxyacyl-CoA dehydrogenase / enoyl-CoA hydratase / 3-hydroxybutyryl-CoA epimerase / enoyl-CoA isomerase: fadB.
7. (S)-3-Hydroxytetradecanoyl-CoA <=> 3-Oxotetradecanoyl-CoA. (S)-3-Hydroxytetradecanoyl-CoA + NAD+ <=> 3-Oxotetradecanoyl-CoA + NADH (R04739, EC 1.1.1.35). Catalysed by 3-hydroxyacyl-CoA dehydrogenase / enoyl-CoA hydratase / 3-hydroxybutyryl-CoA epimerase: fadJ; 3-hydroxyacyl-CoA dehydrogenase / enoyl-CoA hydratase / 3-hydroxybutyryl-CoA epimerase / enoyl-CoA isomerase: fadB.
8. 3-Oxotetradecanoyl-CoA <=> Lauroyl-CoA + Acetyl-CoA. Lauroyl-CoA + Acetyl-CoA <=> CoA + 3-Oxotetradecanoyl-CoA (R03858, EC 2.3.1.16). Catalysed by acetyl-CoA acyltransferase: fadA, fadI.
9. Lauroyl-CoA => 2-trans-Dodecenoyl-CoA. Lauroyl-CoA + FAD <=> 2-trans-Dodecenoyl-CoA + FADH2 (R03857, EC 1.3.99.-). Catalysed by acyl-CoA dehydrogenase: E4343_11750.
10. 2-trans-Dodecenoyl-CoA <=> (S)-3-Hydroxydodecanoyl-CoA. (S)-3-Hydroxydodecanoyl-CoA <=> 2-trans-Dodecenoyl-CoA + H2O (R04170, EC 4.2.1.17). Catalysed by enoyl-CoA hydratase: E4343_00635; 3-hydroxyacyl-CoA dehydrogenase / enoyl-CoA hydratase / 3-hydroxybutyryl-CoA epimerase: fadJ; 3-hydroxyacyl-CoA dehydrogenase / enoyl-CoA hydratase / 3-hydroxybutyryl-CoA epimerase / enoyl-CoA isomerase: fadB.
11. (S)-3-Hydroxydodecanoyl-CoA <=> 3-Oxododecanoyl-CoA. (S)-3-Hydroxydodecanoyl-CoA + NAD+ <=> 3-Oxododecanoyl-CoA + NADH + H+ (R04741, EC 1.1.1.35). Catalysed by 3-hydroxyacyl-CoA dehydrogenase / enoyl-CoA hydratase / 3-hydroxybutyryl-CoA epimerase: fadJ; 3-hydroxyacyl-CoA dehydrogenase / enoyl-CoA hydratase / 3-hydroxybutyryl-CoA epimerase / enoyl-CoA isomerase: fadB.
12. 3-Oxododecanoyl-CoA <=> Decanoyl-CoA + Acetyl-CoA. Decanoyl-CoA + Acetyl-CoA <=> CoA + 3-Oxododecanoyl-CoA (R04742, EC 2.3.1.16). Catalysed by acetyl-CoA acyltransferase: fadA, fadI.
13. Decanoyl-CoA => trans-Dec-2-enoyl-CoA. Decanoyl-CoA + FAD <=> trans-Dec-2-enoyl-CoA + FADH2 (R04754, EC 1.3.99.-). Catalysed by acyl-CoA dehydrogenase: E4343_11750.
14. trans-Dec-2-enoyl-CoA <=> (S)-Hydroxydecanoyl-CoA. (S)-Hydroxydecanoyl-CoA <=> trans-Dec-2-enoyl-CoA + H2O (R04744, EC 4.2.1.17). Catalysed by enoyl-CoA hydratase: E4343_00635; 3-hydroxyacyl-CoA dehydrogenase / enoyl-CoA hydratase / 3-hydroxybutyryl-CoA epimerase: fadJ; 3-hydroxyacyl-CoA dehydrogenase / enoyl-CoA hydratase / 3-hydroxybutyryl-CoA epimerase / enoyl-CoA isomerase: fadB.
15. (S)-Hydroxydecanoyl-CoA <=> 3-Oxodecanoyl-CoA. Reaction R04743.
16. 3-Oxodecanoyl-CoA <=> Octanoyl-CoA + Acetyl-CoA. Octanoyl-CoA + Acetyl-CoA <=> CoA + 3-Oxodecanoyl-CoA (R03778, EC 2.3.1.16). Catalysed by acetyl-CoA acyltransferase: fadA, fadI.
17. Octanoyl-CoA => trans-Oct-2-enoyl-CoA. Octanoyl-CoA + FAD <=> trans-Oct-2-enoyl-CoA + FADH2 (R03777, EC 1.3.99.-). Catalysed by acyl-CoA dehydrogenase: E4343_11750.
18. trans-Oct-2-enoyl-CoA <=> (S)-3-Hydroxyoctanoyl-CoA. (S)-3-Hydroxyoctanoyl-CoA <=> trans-Oct-2-enoyl-CoA + H2O (R04746, EC 4.2.1.17). Catalysed by enoyl-CoA hydratase: E4343_00635; 3-hydroxyacyl-CoA dehydrogenase / enoyl-CoA hydratase / 3-hydroxybutyryl-CoA epimerase: fadJ; 3-hydroxyacyl-CoA dehydrogenase / enoyl-CoA hydratase / 3-hydroxybutyryl-CoA epimerase / enoyl-CoA isomerase: fadB.
19. (S)-3-Hydroxyoctanoyl-CoA <=> 3-Oxooctanoyl-CoA. (S)-3-Hydroxyoctanoyl-CoA + NAD+ <=> 3-Oxooctanoyl-CoA + NADH + H+ (R04745, EC 1.1.1.35). Catalysed by 3-hydroxyacyl-CoA dehydrogenase / enoyl-CoA hydratase / 3-hydroxybutyryl-CoA epimerase: fadJ; 3-hydroxyacyl-CoA dehydrogenase / enoyl-CoA hydratase / 3-hydroxybutyryl-CoA epimerase / enoyl-CoA isomerase: fadB.
20. 3-Oxooctanoyl-CoA <=> Hexanoyl-CoA + Acetyl-CoA. Hexanoyl-CoA + Acetyl-CoA <=> CoA + 3-Oxooctanoyl-CoA (R04747, EC 2.3.1.16). Catalysed by acetyl-CoA acyltransferase: fadA, fadI.
21. Hexanoyl-CoA => trans-Hex-2-enoyl-CoA. Hexanoyl-CoA + FAD <=> trans-Hex-2-enoyl-CoA + FADH2 (R04751, EC 1.3.99.-). Catalysed by acyl-CoA dehydrogenase: E4343_11750.
22. trans-Hex-2-enoyl-CoA <=> (S)-Hydroxyhexanoyl-CoA. (S)-Hydroxyhexanoyl-CoA <=> trans-Hex-2-enoyl-CoA + H2O (R04749, EC 4.2.1.17). Catalysed by enoyl-CoA hydratase: E4343_00635; 3-hydroxyacyl-CoA dehydrogenase / enoyl-CoA hydratase / 3-hydroxybutyryl-CoA epimerase: fadJ; 3-hydroxyacyl-CoA dehydrogenase / enoyl-CoA hydratase / 3-hydroxybutyryl-CoA epimerase / enoyl-CoA isomerase: fadB.
23. (S)-Hydroxyhexanoyl-CoA <=> 3-Oxohexanoyl-CoA. (S)-Hydroxyhexanoyl-CoA + NAD+ <=> 3-Oxohexanoyl-CoA + NADH + H+ (R04748, EC 1.1.1.35). Catalysed by 3-hydroxyacyl-CoA dehydrogenase / enoyl-CoA hydratase / 3-hydroxybutyryl-CoA epimerase: fadJ; 3-hydroxyacyl-CoA dehydrogenase / enoyl-CoA hydratase / 3-hydroxybutyryl-CoA epimerase / enoyl-CoA isomerase: fadB.
24. 3-Oxohexanoyl-CoA <=> Butanoyl-CoA + Acetyl-CoA. Acetyl-CoA + Butanoyl-CoA <=> CoA + 3-Oxohexanoyl-CoA (R01177, EC 2.3.1.16, 2.3.1.9). Catalysed by acetyl-CoA C-acetyltransferase: E4343_13690; acetyl-CoA acyltransferase: fadA, fadI.
25. Butanoyl-CoA <=> Crotonoyl-CoA. Butanoyl-CoA + FAD <=> FADH2 + Crotonoyl-CoA (R01175, EC 1.3.99.-). Catalysed by acyl-CoA dehydrogenase: E4343_11750.
26. Crotonoyl-CoA <=> (S)-3-Hydroxybutanoyl-CoA. (S)-3-Hydroxybutanoyl-CoA <=> Crotonoyl-CoA + H2O (R03026, EC 4.2.1.17). Catalysed by enoyl-CoA hydratase: E4343_00635; 3-hydroxyacyl-CoA dehydrogenase / enoyl-CoA hydratase / 3-hydroxybutyryl-CoA epimerase: fadJ; 3-hydroxyacyl-CoA dehydrogenase / enoyl-CoA hydratase / 3-hydroxybutyryl-CoA epimerase / enoyl-CoA isomerase: fadB.
27. (S)-3-Hydroxybutanoyl-CoA <=> Acetoacetyl-CoA. (S)-3-Hydroxybutanoyl-CoA + NAD+ <=> Acetoacetyl-CoA + NADH + H+ (R01975, EC 1.1.1.35). Catalysed by 3-hydroxyacyl-CoA dehydrogenase / enoyl-CoA hydratase / 3-hydroxybutyryl-CoA epimerase: fadJ; 3-hydroxyacyl-CoA dehydrogenase / enoyl-CoA hydratase / 3-hydroxybutyryl-CoA epimerase / enoyl-CoA isomerase: fadB.
28. Acetoacetyl-CoA <=> Acetyl-CoA. 2 Acetyl-CoA <=> CoA + Acetoacetyl-CoA (R00238, EC 2.3.1.16, 2.3.1.9). Catalysed by acetyl-CoA C-acetyltransferase: E4343_13690; acetyl-CoA acyltransferase: fadA, fadI.

Fatty acid biosynthesis, initiation (module M00082, complete in this genome):
1. Acetyl-CoA => Malonyl-CoA. ATP + Acetyl-CoA + HCO3- <=> ADP + Orthophosphate + Malonyl-CoA (R00742, EC 6.4.1.2). Catalysed by acetyl-CoA carboxylase, biotin carboxylase subunit: accC (E4343_18690); acetyl-CoA carboxylase carboxyl transferase subunit alpha: accA (E4343_21560); acetyl-CoA carboxylase carboxyl transferase subunit beta: accD (E4343_24105); acetyl-CoA carboxylase biotin carboxyl carrier protein: accB (E4343_18695).
2. Malonyl-CoA => Malonyl-[acyl-carrier protein]. Malonyl-CoA + Acyl-carrier protein <=> CoA + Malonyl-[acyl-carrier protein] (R01626, EC 2.3.1.39). Catalysed by [acyl-carrier-protein] S-malonyltransferase: fabD (E4343_06630).
3. From the substrate of step 1: Acetyl-CoA => Acetyl-[acyl-carrier protein]. Reaction R01624.
4. Acetyl-[acyl-carrier protein] + Malonyl-[acyl-carrier protein] => Acetoacetyl-[acp]. Reaction R04355 (E4343_12000, fabB, fabF, E4343_11985), as in step 1 of module M00083.
- Alternative to steps 3-4: Acetyl-CoA + Malonyl-[acyl-carrier protein] => Acetoacetyl-[acp]. Acetyl-CoA + Malonyl-[acyl-carrier protein] <=> Acetoacetyl-[acp] + CoA + CO2 (R10707, EC 2.3.1.180). Catalysed by 3-oxoacyl-[acyl-carrier-protein] synthase III: E4343_01695, E4343_06635.

Further reactions:
- Hexadecanoic acid => Palmitoyl-CoA. ATP + Hexadecanoic acid + CoA <=> AMP + Palmitoyl-CoA + Diphosphate (R01280, EC 6.2.1.3). Catalysed by long-chain-fatty-acid---CoA ligase: fadD (E4343_02270), E4343_03855, E4343_12865.
- Hexadecanoyl-[acp] => 3-Oxostearoyl-[acp]. Hexadecanoyl-[acp] + Malonyl-[acyl-carrier protein] <=> 3-Oxostearoyl-[acp] + Acyl-carrier protein + CO2 (R07762, EC 2.3.1.179, 2.3.1.41). Catalysed by 3-oxoacyl-[acyl-carrier-protein] synthase I: E4343_12000, fabB; 3-oxoacyl-[acyl-carrier-protein] synthase II: fabF, E4343_11985.
- 3-Oxostearoyl-[acp] => (3R)-3-Hydroxyoctadecanoyl-[acyl-carrier protein]. 3-Oxostearoyl-[acp] + NADPH + H+ <=> (3R)-3-Hydroxyoctadecanoyl-[acyl-carrier protein] + NADP+ (R07763, EC 1.1.1.100). Catalysed by 3-oxoacyl-[acyl-carrier protein] reductase: fabG, E4343_13540, E4343_15660, E4343_15690, E4343_18600, E4343_21820.
- (3R)-3-Hydroxyoctadecanoyl-[acyl-carrier protein] => (2E)-Octadecenoyl-[acp]. (3R)-3-Hydroxyoctadecanoyl-[acyl-carrier protein] <=> (2E)-Octadecenoyl-[acp] + H2O (R07764, EC 2.3.1.-, 4.2.1.-). Catalysed by 3-hydroxyacyl-[acyl-carrier-protein] dehydratase: fabZ.

Modules complete in this genome:
- beta-Oxidation, acyl-CoA synthesis (M00086)
- Fatty acid biosynthesis, initiation (M00082)
- Fatty acid biosynthesis, elongation (M00083)
- beta-Oxidation (M00087)

Related pathways:
- Citrate cycle (TCA cycle)
